Pantothenate and CoA biosynthesis - Paenibacillus sp. Y412MC10
KEGG pathway gym00770
Organism: Paenibacillus sp. Y412MC10 (Prokaryotes > Bacteria > Bacilli > Paenibacillus)
Derived from the reference map by orthology, which does not show that the pathway is active here.
Class: Metabolism > Metabolism of cofactors and vitamins

Pantothenate biosynthesis, valine/L-aspartate => pantothenate (module M00119, complete in this genome)
1. L-Valine <=> 3-Methyl-2-oxobutanoic acid. L-Valine + 2-Oxoglutarate <=> 3-Methyl-2-oxobutanoic acid + L-Glutamate (R01214, EC 2.6.1.42). Catalysed by branched-chain amino acid aminotransferase: GYMC10_1554, GYMC10_6109.
2. 3-Methyl-2-oxobutanoic acid => 2-Dehydropantoate. 5,10-Methylenetetrahydrofolate + 3-Methyl-2-oxobutanoic acid + H2O <=> Tetrahydrofolate + 2-Dehydropantoate (R01226, EC 2.1.2.11). Catalysed by 3-methyl-2-oxobutanoate hydroxymethyltransferase: GYMC10_2238.
3. 2-Dehydropantoate <=> (R)-Pantoate. (R)-Pantoate + NADP+ <=> 2-Dehydropantoate + NADPH + H+ (R02472, EC 1.1.1.169). Catalysed by 2-dehydropantoate 2-reductase: GYMC10_1798, GYMC10_3123.
4. New starting compound: L-Aspartate => beta-Alanine. L-Aspartate <=> beta-Alanine + CO2 (R00489, EC 4.1.1.11). Catalysed by aspartate 1-decarboxylase: GYMC10_2240.
5. (R)-Pantoate + beta-Alanine => Pantothenate. ATP + (R)-Pantoate + beta-Alanine <=> AMP + Diphosphate + Pantothenate (R02473, EC 6.3.2.1). Catalysed by pantoate--beta-alanine ligase: GYMC10_2239.

Coenzyme A biosynthesis, pantothenate => CoA (module M00120, complete in this genome)
1. Pantothenate => D-4'-Phosphopantothenate. ATP + Pantothenate <=> ADP + D-4'-Phosphopantothenate (R03018, EC 2.7.1.33). Catalysed by type III pantothenate kinase: GYMC10_0059.
2. D-4'-Phosphopantothenate => (R)-4'-Phosphopantothenoyl-L-cysteine. CTP + D-4'-Phosphopantothenate + L-Cysteine <=> CMP + Diphosphate + (R)-4'-Phosphopantothenoyl-L-cysteine (R04231, EC 6.3.2.5). Catalysed by phosphopantothenoylcysteine decarboxylase / phosphopantothenate---cysteine ligase: GYMC10_1948.
3. (R)-4'-Phosphopantothenoyl-L-cysteine => Pantetheine 4'-phosphate. (R)-4'-Phosphopantothenoyl-L-cysteine <=> Pantetheine 4'-phosphate + CO2 (R03269, EC 4.1.1.36). Catalysed by phosphopantothenoylcysteine decarboxylase / phosphopantothenate---cysteine ligase: GYMC10_1948.
4. Pantetheine 4'-phosphate <=> Dephospho-CoA. ATP + Pantetheine 4'-phosphate <=> Diphosphate + Dephospho-CoA (R03035, EC 2.7.7.3). Catalysed by pantetheine-phosphate adenylyltransferase: GYMC10_4254.
5. Dephospho-CoA => CoA. ATP + Dephospho-CoA <=> ADP + CoA (R00130, EC 2.7.1.24). Catalysed by dephospho-CoA kinase: GYMC10_4909.

Further reactions
3-Aminopropanal => beta-Alanine. 3-Aminopropanal + NAD+ + H2O <=> beta-Alanine + NADH + H+ (R00904, EC 1.2.1.3). Catalysed by aldehyde dehydrogenase (NAD+): GYMC10_5434.
CoA + Apo-[acyl-carrier protein] => Acyl-carrier protein + Adenosine 3',5'-bisphosphate. CoA + Apo-[acyl-carrier protein] <=> Adenosine 3',5'-bisphosphate + Acyl-carrier protein (R01625, EC 2.7.8.7, 2.7.8.-). Catalysed by holo-[acyl-carrier protein] synthase: GYMC10_0846; 4'-phosphopantetheinyl transferase: GYMC10_1668.
Pyruvate => (S)-2-Acetolactate. (S)-2-Acetolactate + CO2 <=> 2 Pyruvate (R00226, EC 2.2.1.6). Catalysed by acetolactate synthase I/II/III large subunit: GYMC10_4888, GYMC10_5142; acetolactate synthase I/III small subunit: GYMC10_5141.
(S)-2-Acetolactate => (R)-2,3-Dihydroxy-3-methylbutanoate. (R)-2,3-Dihydroxy-3-methylbutanoate + NADP+ <=> (S)-2-Acetolactate + NADPH + H+ (R04439, EC 1.1.1.86). Catalysed by ketol-acid reductoisomerase: GYMC10_5140.
(R)-2,3-Dihydroxy-3-methylbutanoate => 3-Methyl-2-oxobutanoic acid. (R)-2,3-Dihydroxy-3-methylbutanoate <=> 3-Methyl-2-oxobutanoic acid + H2O (R04441, EC 4.2.1.9). Catalysed by dihydroxy-acid dehydratase: GYMC10_1610, GYMC10_2819.
Pantetheine => Pantetheine 4'-phosphate. ATP + Pantetheine <=> ADP + Pantetheine 4'-phosphate (R02971, EC 2.7.1.33). Catalysed by type III pantothenate kinase: GYMC10_0059.
N-((R)-Pantothenoyl)-L-cysteine => (R)-4'-Phosphopantothenoyl-L-cysteine. ATP + N-((R)-Pantothenoyl)-L-cysteine <=> ADP + (R)-4'-Phosphopantothenoyl-L-cysteine (R04391, EC 2.7.1.33). Catalysed by type III pantothenate kinase: GYMC10_0059.

Modules complete in this genome
Valine/isoleucine biosynthesis, pyruvate => valine / 2-oxobutanoate => isoleucine (M00019)
Pantothenate biosynthesis, valine/L-aspartate => pantothenate (M00119)
Coenzyme A biosynthesis, pantothenate => CoA (M00120)
